Pathway: One carbon pool by folate - Pseudomonas putida F1
KEGG pathway ppf00670
Organism: Pseudomonas putida F1 (Prokaryotes > Bacteria > other Gammaproteobacteria > Pseudomonas)
The steps and any description are KEGG's general ones. This genome's genes are matched to them by orthology.
Class: Metabolism > Metabolism of cofactors and vitamins

C1-unit interconversion, prokaryotes (module M00140, partly present):
1) Tetrahydrofolate <=> 5,10-Methylenetetrahydrofolate. 5,10-Methylenetetrahydrofolate + Glycine + H2O <=> Tetrahydrofolate + L-Serine (R00945, EC 2.1.2.1). Catalysed by glycine hydroxymethyltransferase: Pput_0344, Pput_0702.
2) 5,10-Methylenetetrahydrofolate <=> 5,10-Methenyltetrahydrofolate. 5,10-Methylenetetrahydrofolate + NADP+ <=> 5,10-Methenyltetrahydrofolate + NADPH (R01220, EC 1.5.1.5). Catalysed by methylenetetrahydrofolate dehydrogenase (NADP+) / methenyltetrahydrofolate cyclohydrolase: Pput_3472.
3) 5,10-Methenyltetrahydrofolate <=> 10-Formyltetrahydrofolate. 5,10-Methenyltetrahydrofolate + H2O <=> 10-Formyltetrahydrofolate + H+ (R01655, EC 3.5.4.9). Catalysed by methylenetetrahydrofolate dehydrogenase (NADP+) / methenyltetrahydrofolate cyclohydrolase: Pput_3472.
4) 10-Formyltetrahydrofolate <=> Tetrahydrofolate. Reaction R00943. No gene is listed for this step.

Further reactions:
- 5-Methyltetrahydrofolate <=> Tetrahydrofolate. 5-Methyltetrahydrofolate + L-Homocysteine <=> Tetrahydrofolate + L-Methionine (R00946, EC 2.1.1.13). Catalysed by 5-methyltetrahydrofolate--homocysteine methyltransferase: Pput_3320.
- Tetrahydrofolate <=> 5,10-Methylenetetrahydrofolate. [Protein]-S8-aminomethyldihydrolipoyllysine + Tetrahydrofolate <=> Dihydrolipoylprotein + 5,10-Methylenetetrahydrofolate + Ammonia (R04125, EC 2.1.2.10). Catalysed by glycine cleavage system T protein (aminomethyltransferase): Pput_1023, Pput_5101.
- 5,10-Methylenetetrahydrofolate <=> Dihydrofolate. dUMP + 5,10-Methylenetetrahydrofolate <=> Dihydrofolate + dTMP (R02101, EC 2.1.1.45). Catalysed by thymidylate synthase: Pput_5043, Pput_5048.
- Dihydrofolate <=> Tetrahydrofolate. Tetrahydrofolate + NAD+ <=> Dihydrofolate + NADH + H+ (R00936, EC 1.5.1.3). Catalysed by dihydrofolate reductase: Pput_5005; dihydromonapterin reductase / dihydrofolate reductase: Pput_4493.
- Dihydrofolate <=> Tetrahydrofolate. Tetrahydrofolate + NADP+ <=> Dihydrofolate + NADPH + H+ (R00939, EC 1.5.1.3). Catalysed by dihydrofolate reductase: Pput_5005; dihydromonapterin reductase / dihydrofolate reductase: Pput_4493.
- 5,10-Methylenetetrahydrofolate => 5-Methyltetrahydrofolate. 5-Methyltetrahydrofolate + NAD+ <=> 5,10-Methylenetetrahydrofolate + NADH + H+ (R07168, EC 1.5.1.54). Catalysed by methylenetetrahydrofolate reductase (NADH): Pput_4500, Pput_4850.
- 5,10-Methenyltetrahydrofolate => Folinic acid. Folinic acid <=> 5,10-Methenyltetrahydrofolate + H2O (R02300, EC 2.1.2.10). Catalysed by glycine cleavage system T protein (aminomethyltransferase): Pput_1023, Pput_5101.
- Folinic acid => 5,10-Methenyltetrahydrofolate. ATP + Folinic acid + H+ <=> ADP + Orthophosphate + 5,10-Methenyltetrahydrofolate (R02301, EC 6.3.3.2). Catalysed by 5-formyltetrahydrofolate cyclo-ligase: Pput_5111.
- 5,10-Methenyltetrahydrofolate => Tetrahydrofolate. 5'-Phosphoribosylglycinamide + 5,10-Methenyltetrahydrofolate + H2O <=> 5'-Phosphoribosyl-N-formylglycinamide + Tetrahydrofolate (R04326, EC 2.1.2.2). Catalysed by phosphoribosylglycinamide formyltransferase 1: Pput_4054.
- 10-Formyltetrahydrofolate => Tetrahydrofolate. 10-Formyltetrahydrofolate + H2O <=> Formate + Tetrahydrofolate (R00944, EC 3.5.1.10). Catalysed by formyltetrahydrofolate deformylase: Pput_0349, Pput_4356.
- 10-Formyltetrahydrofolate => Tetrahydrofolate. L-Methionyl-tRNA + 10-Formyltetrahydrofolate <=> Tetrahydrofolate + N-Formylmethionyl-tRNA (R03940, EC 2.1.2.9). Catalysed by methionyl-tRNA formyltransferase: Pput_0083.
- 10-Formyltetrahydrofolate <=> Tetrahydrofolate. 10-Formyltetrahydrofolate + 5'-Phosphoribosylglycinamide <=> Tetrahydrofolate + 5'-Phosphoribosyl-N-formylglycinamide (R04325, EC 2.1.2.2). Catalysed by phosphoribosylglycinamide formyltransferase 1: Pput_4054.
- 10-Formyltetrahydrofolate <=> Tetrahydrofolate. 10-Formyltetrahydrofolate + 1-(5'-Phosphoribosyl)-5-amino-4-imidazolecarboxamide <=> Tetrahydrofolate + 1-(5'-Phosphoribosyl)-5-formamido-4-imidazolecarboxamide (R04560, EC 2.1.2.3). Catalysed by phosphoribosylaminoimidazolecarboxamide formyltransferase / IMP cyclohydrolase: Pput_4697.
- Folate => Tetrahydrofolate. Tetrahydrofolate + 2 NAD+ <=> Folate + 2 NADH + 2 H+ (R00937, EC 1.5.1.3). Catalysed by dihydrofolate reductase: Pput_5005.
- Folate => Tetrahydrofolate. Tetrahydrofolate + 2 NADP+ <=> Folate + 2 NADPH + 2 H+ (R00940, EC 1.5.1.3). Catalysed by dihydrofolate reductase: Pput_5005.
- Folate <=> Dihydrofolate. Dihydrofolate + NAD+ <=> Folate + NADH + H+ (R02235, EC 1.5.1.3). Catalysed by dihydrofolate reductase: Pput_5005.
- Folate <=> Dihydrofolate. Dihydrofolate + NADP+ <=> Folate + NADPH + H+ (R02236, EC 1.5.1.3). Catalysed by dihydrofolate reductase: Pput_5005.

Modules complete in this genome:
- Betaine biosynthesis, choline => betaine (M00555)
- Glycine cleavage system (M00621)
